propanoate fermentation to 2-methylbutanoate in an organism or community that the file does not name
Subsystem of B_producta (DriesClose/Validation-PaRMMoSaHN), a genome-scale metabolic model of an organism or community that the file does not name. It holds 25 reactions and 3 genes.

reaction | equation | compartment | EC | gene rule | PMID
Succinyl-CoA:acetyl-CoA C-acyltransferase | CoA + 3-Oxoadipyl-CoA -> Acetyl-CoA + Succinyl-CoA | cytosol | 2.3.1.9, 2.3.1.16 | OCPOBL_18985 | -
acetyl-CoA:propanoyl-CoA 2-C-acetyltransferase | Acetyl-CoA + Propionyl-CoA <-> CoA + 2-Methylacetoacetyl-CoA | cytosol | 2.3.1.9, 2.3.1.16 | OCPOBL_18985 | -
(2S,3S)-3-hydroxy-2-methylbutanoyl-CoA:NAD+ oxidoreductase | NAD + 2-methyl-3-hydroxy-butyryl-CoA <-> H+ + NADH + 2-Methylacetoacetyl-CoA | cytosol | 1.1.1.178 | - | -
3-hydroxy-2-methylbutyryl-CoA-dehydrogenase | NAD + 3-Hydroxy-2-methyl-butyryl-CoA <-> 2 H+ + NADH + 2-Methylacetoacetyl-CoA | cytosol | 1.1.1.178 | - | -
butanoyl-CoA:acetyl-CoA C-butanoyltransferase | Acetyl-CoA + Butyryl-CoA <-> CoA + 3-Oxohexanoyl-CoA | cytosol | 2.3.1.9, 2.3.1.16 | OCPOBL_18985 | -
Octanoyl-CoA:acetyl-CoA C-acyltransferase | Acetyl-CoA + Octanoyl-CoA <-> CoA + 3-Oxodecanoyl-CoA | cytosol | 2.3.1.9, 2.3.1.16 | OCPOBL_18985 | -
myristoyl-CoA:acetylCoA C-myristoyltransferase | Acetyl-CoA + Myristoyl-CoA <-> CoA + 3-Oxopalmitoyl-CoA | cytosol | 2.3.1.9, 2.3.1.16 | OCPOBL_18985 | -
Decanoyl-CoA:acetyl-CoA C-acyltransferase | Acetyl-CoA + Decanoyl-CoA <-> CoA + 3-Oxododecanoyl-CoA | cytosol | 2.3.1.9, 2.3.1.16 | OCPOBL_18985 | -
Hexanoyl-CoA:acetyl-CoA C-acyltransferase | Acetyl-CoA + Hexanoyl-CoA <-> CoA + 3-Oxooctanoyl-CoA | cytosol | 2.3.1.9, 2.3.1.16 | OCPOBL_18985 | -
rxn03796 | CoA + Benzoyl acetyl-CoA <-> H+ + Acetyl-CoA + Benzoyl-CoA | cytosol | 2.3.1.9, 2.3.1.16 | OCPOBL_18985 | -
Acyl-CoA:acetyl-CoA C-acyltransferase | Acetyl-CoA + Acyl-CoA <-> CoA + 3-Oxoacyl-CoA | cytosol | 2.3.1.9, 2.3.1.16 | OCPOBL_18985 | -
Lauroyl-CoA:acetyl-CoA C-acyltransferase | Acetyl-CoA + Lauroyl-CoA <-> CoA + 3-Oxotetradecanoyl-CoA | cytosol | 2.3.1.9, 2.3.1.16 | OCPOBL_18985 | -
rxn07681 | Acetyl-CoA + OPC6-CoA <-> CoA + 3-Oxo-OPC8-CoA | cytosol | 2.3.1.9, 2.3.1.16 | OCPOBL_18985 | -
rxn07685 | Acetyl-CoA + OPC4-CoA <-> CoA + 3-Oxo-OPC6-CoA | cytosol | 2.3.1.9, 2.3.1.16 | OCPOBL_18985 | -
rxn07689 | Acetyl-CoA + (+)-7-Isojasmonic acid CoA <-> CoA + 3-Oxo-OPC4-CoA | cytosol | 2.3.1.9, 2.3.1.16 | OCPOBL_18985 | -
rxn07727 | Acetyl-CoA + (4Z,7Z,10Z,13Z,16Z,19Z)-Docosahexaenoyl-CoA <-> CoA + (6Z,9Z,12Z,15Z,18Z,21Z)-3-Oxotetracosahexa-6,9,12,15,18,21-enoyl-CoA | cytosol | 2.3.1.9, 2.3.1.16 | OCPOBL_18985 | -
rxn07743 | Acetyl-CoA + (4Z,7Z,10Z,13Z,16Z)-Docosapentaenoyl-CoA <-> CoA + (6Z,9Z,12Z,15Z,18Z)-3-Oxotetracosapenta-6,9,12,15,18-enoyl-CoA | cytosol | 2.3.1.9, 2.3.1.16 | OCPOBL_18985 | -
7-methyl-3-oxo-6-octenoyl-CoA:acetyl-CoA C-acyltransferase | CoA + 7-Methyl-3-oxo-6-octenoyl-CoA <-> Acetyl-CoA + 5-Methylhex-4-enoyl-CoA | cytosol | 2.3.1.9, 2.3.1.16 | OCPOBL_18985 | -
3-methylcrotonyl-CoA:acetyl-CoA C-acyltransferase | CoA + 5-Methyl-3-oxo-4-hexenoyl-CoA <-> H+ + Acetyl-CoA + Dimethylacryloyl-CoA | cytosol | 2.3.1.9, 2.3.1.16 | OCPOBL_18985 | -
(S)-3-Hydroxybutanoyl-CoA hydro-lyase | (S)-3-Hydroxybutyryl-CoA <-> H2O + Crotonyl-CoA | cytosol | 4.2.1.55 | OCPOBL_18980 | -
(3R)-3-Hydroxybutanoyl-CoA hydro-lyase | (R)-3-Hydroxybutanoyl-CoA <-> H2O + Crotonyl-CoA | cytosol | 4.2.1.55 | OCPOBL_18980 | -
rxn03874 | H2O + H+ + Crotonyl-CoA <-> 3-Hydroxybutanoyl-CoA | cytosol | 4.2.1.55 | OCPOBL_18980 | -
2-methyl-branched-chain-acyl-CoA:NAD+ 2-oxidoreductase | H+ + NADH + Tiglyl-CoA -> NAD + 2-Methylbutyryl-CoA | cytosol | 1.3.8.5, 1.3.1.52 | OCPOBL_18970 | -
acetyl-CoA C-acyltransferase, putative / 3-ketoacyl-CoA thiolase, putative | CoA + 3alpha,7alpha-Dihydroxy-5beta-24-oxocholestanoyl-CoA -> Propionyl-CoA + Chenodeoxyglycocholoyl-CoA | cytosol | 2.3.1.9, 2.3.1.16 | OCPOBL_18985 | -
3-ketoacyl-CoA thiolase | CoA + 3-Oxostearoyl-CoA -> H+ + Acetyl-CoA + Palmitoyl-CoA | cytosol | 2.3.1.9, 2.3.1.16 | OCPOBL_18985 | -

Genes: OCPOBL_18985, OCPOBL_18980, OCPOBL_18970